A KEGG organism pathway
Organism: Abyssibius alkaniclasticus (Prokaryotes > Bacteria > Alphaproteobacteria > Abyssibius)
The steps and any description are KEGG's general ones. This genome's genes are matched to them by orthology.
Only part of this genome's gene assignments is listed here.

## Reaction sequence 1
(1) Acetyl-CoA <=> Acetoacetyl-CoA. 2 Acetyl-CoA <=> CoA + Acetoacetyl-CoA (R00238, EC 2.3.1.9). Catalysed by acetyl-CoA C-acetyltransferase: LGT41_0000705, LGT41_0000950, LGT41_0008615, LGT41_0013545.
(2) Acetoacetyl-CoA <=> (R)-3-Hydroxybutanoyl-CoA. (R)-3-Hydroxybutanoyl-CoA + NADP+ <=> Acetoacetyl-CoA + NADPH + H+ (R01977, EC 1.1.1.36). Catalysed by acetoacetyl-CoA reductase: LGT41_0000710.
(3) (R)-3-Hydroxybutanoyl-CoA <=> Crotonoyl-CoA. (R)-3-Hydroxybutanoyl-CoA <=> Crotonoyl-CoA + H2O (R03027, EC 4.2.1.55). Catalysed by 3-hydroxybutyryl-CoA dehydratase: LGT41_0001610.
(4) Crotonoyl-CoA => (2S)-Ethylmalonyl-CoA. (2S)-Ethylmalonyl-CoA + NADP+ <=> Crotonoyl-CoA + CO2 + NADPH + H+ (R09291, EC 1.3.1.85). Catalysed by crotonyl-CoA carboxylase/reductase: ccrA (LGT41_0001985).
(5) (2S)-Ethylmalonyl-CoA <=> (2R)-Ethylmalonyl-CoA (R09979, EC 5.1.99.1). Catalysed by methylmalonyl-CoA/ethylmalonyl-CoA epimerase: mce (LGT41_0007595).
(6) (2R)-Ethylmalonyl-CoA <=> (2S)-Methylsuccinyl-CoA (R09292, EC 5.4.99.63). Catalysed by ethylmalonyl-CoA mutase: LGT41_0001995.
(7) (2S)-Methylsuccinyl-CoA => 2-Methylfumaryl-CoA. (2S)-Methylsuccinyl-CoA + Electron-transferring flavoprotein <=> 2-Methylfumaryl-CoA + Reduced electron-transferring flavoprotein (R09293, EC 1.3.8.12). Catalysed by (2S)-methylsuccinyl-CoA dehydrogenase: LGT41_0000495.
(8) 2-Methylfumaryl-CoA <=> L-erythro-3-Methylmalyl-CoA. L-erythro-3-Methylmalyl-CoA <=> 2-Methylfumaryl-CoA + H2O (R05076, EC 4.2.1.148). Catalysed by 2-methylfumaryl-CoA hydratase: LGT41_0002060.
(9) L-erythro-3-Methylmalyl-CoA <=> Propanoyl-CoA + Glyoxylate. Propanoyl-CoA + Glyoxylate <=> L-erythro-3-Methylmalyl-CoA (R00934, EC 4.1.3.24). Catalysed by malyl-CoA/(S)-citramalyl-CoA lyase: LGT41_0000610.
(10) Glyoxylate <=> L-Malyl-CoA. L-Malyl-CoA <=> Acetyl-CoA + Glyoxylate (R00473, EC 4.1.3.24). Catalysed by malyl-CoA/(S)-citramalyl-CoA lyase: LGT41_0000610.
(11) L-Malyl-CoA => (S)-Malate. L-Malyl-CoA + H2O <=> (S)-Malate + CoA (R10612, EC 3.1.2.30). Catalysed by (3S)-malyl-CoA thioesterase: LGT41_0002075.
(12) From the product of step 9: Propanoyl-CoA => (S)-Methylmalonyl-CoA. ATP + Propanoyl-CoA + HCO3- <=> ADP + Orthophosphate + (S)-Methylmalonyl-CoA (R01859, EC 6.4.1.3). Catalysed by propionyl-CoA carboxylase alpha subunit: LGT41_0013680; propionyl-CoA carboxylase beta subunit: LGT41_0013700.
(13) (S)-Methylmalonyl-CoA => (R)-Methylmalonyl-CoA. (R)-Methylmalonyl-CoA <=> (S)-Methylmalonyl-CoA (R02765, EC 5.1.99.1). Catalysed by methylmalonyl-CoA/ethylmalonyl-CoA epimerase: mce.
(14) (R)-Methylmalonyl-CoA <=> Succinyl-CoA (R00833, EC 5.4.99.2). Catalysed by methylmalonyl-CoA mutase: scpA (LGT41_0013670).

## Reaction sequence 2
(1) Acetyl-CoA + Oxaloacetate <=> Citrate. Citrate + CoA <=> Acetyl-CoA + H2O + Oxaloacetate (R00351, EC 2.3.3.1). Catalysed by citrate synthase: LGT41_0012995.
(2) Citrate => Isocitrate. Citrate <=> cis-Aconitate + H2O (R01325, EC 4.2.1.3). Catalysed by aconitate hydratase: acnA (LGT41_0009675). Then: Isocitrate <=> cis-Aconitate + H2O (R01900, EC 4.2.1.3). Catalysed by aconitate hydratase: acnA. Alternatively: Citrate <=> Isocitrate (R01324, EC 4.2.1.3). Catalysed by aconitate hydratase: acnA.
(3) Isocitrate => 2-Oxoglutarate. Isocitrate + NADP+ <=> Oxalosuccinate + NADPH + H+ (R01899, EC 1.1.1.42). Catalysed by isocitrate dehydrogenase: LGT41_0010970, LGT41_0011985. Then: Oxalosuccinate <=> 2-Oxoglutarate + CO2 (R00268, EC 1.1.1.42). Catalysed by isocitrate dehydrogenase: LGT41_0010970, LGT41_0011985. Alternatively: Isocitrate + NADP+ <=> 2-Oxoglutarate + CO2 + NADPH + H+ (R00267, EC 1.1.1.42). Catalysed by isocitrate dehydrogenase: LGT41_0010970, LGT41_0011985.
(4) 2-Oxoglutarate + Enzyme N6-(lipoyl)lysine => [Dihydrolipoyllysine-residue succinyltransferase] S-succinyldihydrolipoyllysine. 2-Oxoglutarate + Thiamin diphosphate <=> 3-Carboxy-1-hydroxypropyl-ThPP + CO2 (R00621, EC 1.2.4.2). Catalysed by 2-oxoglutarate dehydrogenase E1 component: LGT41_0002560. Then: 3-Carboxy-1-hydroxypropyl-ThPP + Enzyme N6-(lipoyl)lysine <=> [Dihydrolipoyllysine-residue succinyltransferase] S-succinyldihydrolipoyllysine + Thiamin diphosphate (R03316, EC 1.2.4.2). Catalysed by 2-oxoglutarate dehydrogenase E1 component: LGT41_0002560. Alternatively: 2-Oxoglutarate + Enzyme N6-(lipoyl)lysine <=> [Dihydrolipoyllysine-residue succinyltransferase] S-succinyldihydrolipoyllysine + CO2 (R01700, EC 1.2.4.2). Catalysed by 2-oxoglutarate dehydrogenase E1 component: LGT41_0002560.
(5) [Dihydrolipoyllysine-residue succinyltransferase] S-succinyldihydrolipoyllysine => Succinyl-CoA + Enzyme N6-(dihydrolipoyl)lysine. Succinyl-CoA + Enzyme N6-(dihydrolipoyl)lysine <=> CoA + [Dihydrolipoyllysine-residue succinyltransferase] S-succinyldihydrolipoyllysine (R02570, EC 2.3.1.61). Catalysed by 2-oxoglutarate dehydrogenase E2 component (dihydrolipoamide succinyltransferase): odhB (LGT41_0002565).
(6) Enzyme N6-(dihydrolipoyl)lysine => Enzyme N6-(lipoyl)lysine. Enzyme N6-(dihydrolipoyl)lysine + NAD+ <=> Enzyme N6-(lipoyl)lysine + NADH + H+ (R07618, EC 1.8.1.4). Catalysed by dihydrolipoyl dehydrogenase: lpdA (LGT41_0002570), lpdA (LGT41_0012750).
(7) Succinyl-CoA <=> Succinate. ATP + Succinate + CoA <=> ADP + Orthophosphate + Succinyl-CoA (R00405, EC 6.2.1.5). Catalysed by succinyl-CoA synthetase alpha subunit: sucD (LGT41_0002555); succinyl-CoA synthetase beta subunit: sucC (LGT41_0002545).
(8) Succinate <=> Fumarate. Quinone + Succinate <=> Hydroquinone + Fumarate (R02164, EC 1.3.5.1). Catalysed by succinate dehydrogenase flavoprotein subunit: sdhA (LGT41_0002040); succinate dehydrogenase iron-sulfur subunit: LGT41_0002025; succinate dehydrogenase cytochrome b subunit: sdhC (LGT41_0002050); succinate dehydrogenase membrane anchor subunit: sdhD (LGT41_0002045).
(9) Fumarate <=> (S)-Malate. (S)-Malate <=> Fumarate + H2O (R01082, EC 4.2.1.2). Catalysed by fumarate hydratase, class II: fumC (LGT41_0004900).
(10) (S)-Malate <=> Oxaloacetate. (S)-Malate + NAD+ <=> Oxaloacetate + NADH + H+ (R00342, EC 1.1.1.37). Catalysed by malate dehydrogenase: mdh (LGT41_0002085).

## Reaction sequence 3
(1) Glycerone phosphate <=> D-Glyceraldehyde 3-phosphate. D-Glyceraldehyde 3-phosphate <=> Glycerone phosphate (R01015, EC 5.3.1.1). Catalysed by triosephosphate isomerase (TIM): tpiA (LGT41_0008505).
(2) D-Glyceraldehyde 3-phosphate <=> 3-Phospho-D-glyceroyl phosphate. D-Glyceraldehyde 3-phosphate + Orthophosphate + NAD+ <=> 3-Phospho-D-glyceroyl phosphate + NADH + H+ (R01061, EC 1.2.1.12). Catalysed by glyceraldehyde 3-phosphate dehydrogenase (phosphorylating): gap (LGT41_0007765).
(3) 3-Phospho-D-glyceroyl phosphate <=> 3-Phospho-D-glycerate. ATP + 3-Phospho-D-glycerate <=> ADP + 3-Phospho-D-glyceroyl phosphate (R01512, EC 2.7.2.3). Catalysed by phosphoglycerate kinase: LGT41_0014050.
(4) 3-Phospho-D-glycerate <=> 2-Phospho-D-glycerate. 2-Phospho-D-glycerate <=> 3-Phospho-D-glycerate (R01518, EC 5.4.2.12). Catalysed by 2,3-bisphosphoglycerate-independent phosphoglycerate mutase: gpmI (LGT41_0001835).
(5) 2-Phospho-D-glycerate <=> Phosphoenolpyruvate. 2-Phospho-D-glycerate <=> Phosphoenolpyruvate + H2O (R00658, EC 4.2.1.11). Catalysed by enolase 1/2/3: eno (LGT41_0013480).
(6) Phosphoenolpyruvate => Pyruvate. ATP + Pyruvate <=> ADP + Phosphoenolpyruvate (R00200, EC 2.7.1.40). Catalysed by pyruvate kinase: pyk (LGT41_0000875).

## Reaction sequence 4
(1) D-Fructose 6-phosphate + D-Glyceraldehyde 3-phosphate <=> D-Erythrose 4-phosphate + D-Xylulose 5-phosphate (R01067, EC 2.2.1.1). Catalysed by transketolase: tkt (LGT41_0014040).
(2) D-Erythrose 4-phosphate + D-Fructose 6-phosphate <=> Sedoheptulose 7-phosphate + D-Glyceraldehyde 3-phosphate. Sedoheptulose 7-phosphate + D-Glyceraldehyde 3-phosphate <=> D-Erythrose 4-phosphate + D-Fructose 6-phosphate (R08575, EC 2.2.1.2). Catalysed by transaldolase: fsa (LGT41_0001750).
(3) Sedoheptulose 7-phosphate + D-Glyceraldehyde 3-phosphate <=> D-Ribose 5-phosphate + D-Xylulose 5-phosphate (R01641, EC 2.2.1.1). Catalysed by transketolase: tkt.
(4) D-Xylulose 5-phosphate <=> D-Ribulose 5-phosphate. D-Ribulose 5-phosphate <=> D-Xylulose 5-phosphate (R01529, EC 5.1.3.1). Catalysed by ribulose-phosphate 3-epimerase: rpe (LGT41_0003495).
(5) D-Ribulose 5-phosphate <=> D-Ribose 5-phosphate. D-Ribose 5-phosphate <=> D-Ribulose 5-phosphate (R01056, EC 5.3.1.6). Catalysed by ribose 5-phosphate isomerase A: rpiA (LGT41_0015130).

## Reaction sequence 5
(1) beta-D-Glucose 6-phosphate => D-Glucono-1,5-lactone 6-phosphate. beta-D-Glucose 6-phosphate + NADP+ <=> D-Glucono-1,5-lactone 6-phosphate + NADPH + H+ (R02736, EC 1.1.1.363, 1.1.1.49). Catalysed by glucose-6-phosphate 1-dehydrogenase: zwf (LGT41_0003275).
(2) D-Glucono-1,5-lactone 6-phosphate => 6-Phospho-D-gluconate. D-Glucono-1,5-lactone 6-phosphate + H2O <=> 6-Phospho-D-gluconate (R02035, EC 3.1.1.31). Catalysed by 6-phosphogluconolactonase: pgl (LGT41_0003280).
(3) 6-Phospho-D-gluconate => 2-Dehydro-3-deoxy-6-phospho-D-gluconate. 6-Phospho-D-gluconate <=> 2-Dehydro-3-deoxy-6-phospho-D-gluconate + H2O (R02036, EC 4.2.1.12). Catalysed by phosphogluconate dehydratase: edd (LGT41_0003285).
(4) 2-Dehydro-3-deoxy-6-phospho-D-gluconate <=> D-Glyceraldehyde 3-phosphate + Pyruvate (R05605, EC 4.1.2.14). Catalysed by 2-dehydro-3-deoxyphosphogluconate aldolase / (4S)-4-hydroxy-2-oxoglutarate aldolase: eda (LGT41_0003290).

## Reaction sequence 6
(1) Glycine + Lipoylprotein <=> [Protein]-S8-aminomethyldihydrolipoyllysine + CO2 (R03425, EC 1.4.4.2). Catalysed by glycine cleavage system P protein (glycine dehydrogenase): gcvP (LGT41_0002910).
(2) [Protein]-S8-aminomethyldihydrolipoyllysine + Tetrahydrofolate <=> Dihydrolipoylprotein + 5,10-Methylenetetrahydrofolate + Ammonia (R04125, EC 2.1.2.10). Catalysed by glycine cleavage system T protein (aminomethyltransferase): gcvT (LGT41_0002920), LGT41_0008375.
(3) Dihydrolipoylprotein => Lipoylprotein. Dihydrolipoylprotein + NAD+ <=> Lipoylprotein + NADH + H+ (R03815, EC 1.8.1.4). Catalysed by dihydrolipoyl dehydrogenase: lpdA.
(4) From the substrate of step 2: Glycine + Tetrahydrofolate => Ammonia + 5,10-Methylenetetrahydrofolate. Glycine + Tetrahydrofolate + NAD+ <=> 5,10-Methylenetetrahydrofolate + Ammonia + CO2 + NADH + H+ (R01221, EC 1.4.1.27). Catalysed by glycine cleavage system P protein (glycine dehydrogenase): gcvP; dihydrolipoyl dehydrogenase: lpdA; glycine cleavage system T protein (aminomethyltransferase): gcvT, LGT41_0008375; glycine cleavage system H protein: gcvH (LGT41_0002915).

## Reaction sequence 7
(1) 3-Phospho-D-glycerate => 3-Phosphonooxypyruvate. 3-Phospho-D-glycerate + NAD+ <=> 3-Phosphonooxypyruvate + NADH + H+ (R01513, EC 1.1.1.95). Catalysed by D-3-phosphoglycerate dehydrogenase / 2-oxoglutarate reductase: serA (LGT41_0015165).
(2) 3-Phosphonooxypyruvate => O-Phospho-L-serine. O-Phospho-L-serine + 2-Oxoglutarate <=> 3-Phosphonooxypyruvate + L-Glutamate (R04173, EC 2.6.1.52). Catalysed by phosphoserine aminotransferase: LGT41_0015170.
(3) O-Phospho-L-serine => L-Serine. O-Phospho-L-serine + H2O <=> L-Serine + Orthophosphate (R00582, EC 3.1.3.3). Catalysed by phosphoserine phosphatase: serB (LGT41_0013530).

## Reaction sequence 8
(1) L-Serine => O-Acetyl-L-serine. L-Serine + Acetyl-CoA <=> O-Acetyl-L-serine + CoA (R00586, EC 2.3.1.30). Catalysed by serine O-acetyltransferase: cysE (LGT41_0014080).
(2) O-Acetyl-L-serine + Hydrogen sulfide => L-Cysteine. O-Acetyl-L-serine + Hydrogen sulfide <=> L-Cysteine + Acetate (R00897, EC 2.5.1.47). Catalysed by cysteine synthase: cysK (LGT41_0004850).

## Reaction sequence 9
(1) (S)-Malate <=> Pyruvate + CO2. (S)-Malate + NADP+ <=> Pyruvate + CO2 + NADPH + H+ (R00216, EC 1.1.1.40). Catalysed by malate dehydrogenase (oxaloacetate-decarboxylating)(NADP+): LGT41_0003965, LGT41_0013655.
(2) Pyruvate => Phosphoenolpyruvate. ATP + Pyruvate + Orthophosphate <=> AMP + Phosphoenolpyruvate + Diphosphate (R00206, EC 2.7.9.1). Catalysed by pyruvate, orthophosphate dikinase: LGT41_0015230.

## Reaction sequence 10 (genes listed for only part of it)
(1) CO2 + D-Ribulose 1,5-bisphosphate => 3-Phospho-D-glycerate. Reaction R00024.
(2) 3-Phospho-D-glycerate <=> 3-Phospho-D-glyceroyl phosphate. Reaction R01512 (LGT41_0014050), as in step 3 of reaction sequence 3.
(3) 3-Phospho-D-glyceroyl phosphate <=> D-Glyceraldehyde 3-phosphate. Reaction R01061 (gap), as in step 2 of reaction sequence 3.
(4) D-Glyceraldehyde 3-phosphate <=> Glycerone phosphate. Reaction R01015 (tpiA), as in step 1 of reaction sequence 3.
(5) D-Glyceraldehyde 3-phosphate + Glycerone phosphate <=> D-Fructose 1,6-bisphosphate. D-Fructose 1,6-bisphosphate <=> Glycerone phosphate + D-Glyceraldehyde 3-phosphate (R01068, EC 4.1.2.13). Catalysed by fructose-bisphosphate aldolase, class I: LGT41_0014055.
(6) D-Fructose 1,6-bisphosphate => D-Fructose 6-phosphate. D-Fructose 1,6-bisphosphate + H2O <=> D-Fructose 6-phosphate + Orthophosphate (R00762, EC 3.1.3.11). Catalysed by fructose-1,6-bisphosphatase II / sedoheptulose-1,7-bisphosphatase: glpX (LGT41_0014885).
(7) D-Fructose 6-phosphate + D-Glyceraldehyde 3-phosphate <=> D-Erythrose 4-phosphate + D-Xylulose 5-phosphate. Reaction R01067 (tkt), as in step 1 of reaction sequence 4.
(8) D-Erythrose 4-phosphate + Glycerone phosphate => Sedoheptulose 1,7-bisphosphate. Sedoheptulose 1,7-bisphosphate <=> Glycerone phosphate + D-Erythrose 4-phosphate (R01829, EC 4.1.2.13). Catalysed by fructose-bisphosphate aldolase, class I: LGT41_0014055.
(9) From the product of step 7: D-Erythrose 4-phosphate + D-Fructose 6-phosphate <=> Sedoheptulose 7-phosphate + D-Glyceraldehyde 3-phosphate. Reaction R08575 (fsa), as in step 2 of reaction sequence 4.
(10) From the product of step 8: Sedoheptulose 1,7-bisphosphate => Sedoheptulose 7-phosphate. Sedoheptulose 1,7-bisphosphate + H2O <=> Sedoheptulose 7-phosphate + Orthophosphate (R01845, EC 3.1.3.11, 3.1.3.37). Catalysed by fructose-1,6-bisphosphatase II / sedoheptulose-1,7-bisphosphatase: glpX.
(11) Sedoheptulose 7-phosphate + D-Glyceraldehyde 3-phosphate <=> D-Ribose 5-phosphate + D-Xylulose 5-phosphate. Reaction R01641 (tkt), as in step 3 of reaction sequence 4.
(12) D-Ribose 5-phosphate <=> D-Ribulose 5-phosphate. Reaction R01056 (rpiA), as in step 5 of reaction sequence 4.
(13) From the product of step 11: D-Xylulose 5-phosphate <=> D-Ribulose 5-phosphate. Reaction R01529 (rpe), as in step 4 of reaction sequence 4.
(14) D-Ribulose 5-phosphate => D-Ribulose 1,5-bisphosphate. Reaction R01523.

## Reaction sequence 11 (genes listed for only part of it)
(1) Acetyl-CoA => Malonyl-CoA. ATP + Acetyl-CoA + HCO3- <=> ADP + Orthophosphate + Malonyl-CoA (R00742, EC 6.4.1.2). Catalysed by acetyl-CoA carboxylase, biotin carboxylase subunit: accC (LGT41_0012820); acetyl-CoA carboxylase carboxyl transferase subunit alpha: LGT41_0000620; acetyl-CoA carboxylase carboxyl transferase subunit beta: accD (LGT41_0004445); acetyl-CoA carboxylase biotin carboxyl carrier protein: accB (LGT41_0012815).
(2) Malonyl-CoA => 3-Oxopropanoate. Reaction R00740.
(3) 3-Oxopropanoate => 3-Hydroxypropanoate. Reaction R09289.
(4) 3-Hydroxypropanoate => 3-Hydroxypropionyl-CoA. Reaction R09286.
(5) 3-Hydroxypropionyl-CoA => Propenoyl-CoA. 3-Hydroxypropionyl-CoA <=> Propenoyl-CoA + H2O (R03045, EC 4.2.1.17). Catalysed by 3-hydroxyacyl-CoA dehydrogenase / enoyl-CoA hydratase / 3-hydroxybutyryl-CoA epimerase: LGT41_0008610.
(6) Propenoyl-CoA => Propanoyl-CoA. Reaction R00919.
(7) Propanoyl-CoA => (S)-Methylmalonyl-CoA. Reaction R01859 (LGT41_0013680, LGT41_0013700), as in step 12 of reaction sequence 1.
(8) (S)-Methylmalonyl-CoA => (R)-Methylmalonyl-CoA. Reaction R02765 (mce), as in step 13 of reaction sequence 1.
(9) (R)-Methylmalonyl-CoA => Succinyl-CoA. Reaction R00833 (scpA), as in step 14 of reaction sequence 1.
(10) Succinyl-CoA <=> Succinate. Reaction R00406.
(11) Succinate <=> Fumarate. Reaction R02164 (sdhA, LGT41_0002025, sdhC, sdhD), as in step 8 of reaction sequence 2.
(12) Fumarate <=> (S)-Malate. Reaction R01082 (fumC), as in step 9 of reaction sequence 2.
(13) (S)-Malate <=> L-Malyl-CoA. Reaction R00406.
(14) L-Malyl-CoA <=> Acetyl-CoA + Glyoxylate. Reaction R00473 (LGT41_0000610), as in step 10 of reaction sequence 1.
(15) From the product of step 6: Propanoyl-CoA <=> L-erythro-3-Methylmalyl-CoA. Reaction R00934 (LGT41_0000610), as in step 9 of reaction sequence 1.
(16) L-erythro-3-Methylmalyl-CoA <=> 2-Methylfumaryl-CoA. Reaction R05076 (LGT41_0002060), as in step 8 of reaction sequence 1.
(17) 2-Methylfumaryl-CoA => 3-Methylfumaryl-CoA. Reaction R09283.
(18) 3-Methylfumaryl-CoA => (3S)-Citramalyl-CoA. Reaction R09282.
(19) (3S)-Citramalyl-CoA <=> Acetyl-CoA + Pyruvate (R00237, EC 4.1.3.25). Catalysed by malyl-CoA/(S)-citramalyl-CoA lyase: LGT41_0000610.

## Reaction sequence 12 (genes listed for only part of it)
(1) beta-D-Glucose 6-phosphate => D-Glucono-1,5-lactone 6-phosphate. Reaction R02736 (zwf), as in step 1 of reaction sequence 5. Alternatively: beta-D-Glucose 6-phosphate + NAD+ <=> D-Glucono-1,5-lactone 6-phosphate + NADH + H+ (R10907, EC 1.1.1.363). Catalysed by glucose-6-phosphate 1-dehydrogenase: zwf.
(2) D-Glucono-1,5-lactone 6-phosphate => 6-Phospho-D-gluconate. Reaction R02035 (pgl), as in step 2 of reaction sequence 5.
(3) 6-Phospho-D-gluconate => D-Ribulose 5-phosphate. Reaction R01528 or R10221.
(4) D-Ribulose 5-phosphate <=> D-Xylulose 5-phosphate. Reaction R01529 (rpe), as in step 4 of reaction sequence 4.
(5) From the product of step 3: D-Ribulose 5-phosphate <=> D-Ribose 5-phosphate. Reaction R01056 (rpiA), as in step 5 of reaction sequence 4.
(6) D-Ribose 5-phosphate + D-Xylulose 5-phosphate <=> Sedoheptulose 7-phosphate + D-Glyceraldehyde 3-phosphate. Reaction R01641 (tkt), as in step 3 of reaction sequence 4.
(7) Sedoheptulose 7-phosphate + D-Glyceraldehyde 3-phosphate <=> D-Erythrose 4-phosphate + D-Fructose 6-phosphate. Reaction R08575 (fsa), as in step 2 of reaction sequence 4.
(8) D-Erythrose 4-phosphate + D-Xylulose 5-phosphate <=> D-Fructose 6-phosphate + D-Glyceraldehyde 3-phosphate. Reaction R01067 (tkt), as in step 1 of reaction sequence 4.
(9) D-Fructose 6-phosphate <=> alpha-D-Glucose 6-phosphate. alpha-D-Glucose 6-phosphate <=> D-Fructose 6-phosphate (R13199, EC 5.3.1.9). Catalysed by glucose-6-phosphate isomerase: pgi (LGT41_0003295).
(10) alpha-D-Glucose 6-phosphate <=> beta-D-Glucose 6-phosphate (R02739, EC 5.3.1.9). Catalysed by glucose-6-phosphate isomerase: pgi.

## Reaction sequence 13 (genes listed for only part of it)
(1) Glycine => L-Serine. 5,10-Methylenetetrahydrofolate + Glycine + H2O <=> Tetrahydrofolate + L-Serine (R00945, EC 2.1.2.1). Catalysed by glycine hydroxymethyltransferase: LGT41_0002010, LGT41_0014845.
(2) L-Serine => Hydroxypyruvate. L-Serine + Glyoxylate <=> Hydroxypyruvate + Glycine (R00588, EC 2.6.1.45). Catalysed by alanine-glyoxylate transaminase / serine-glyoxylate transaminase / serine-pyruvate transaminase: LGT41_0008450, LGT41_0011735.
(3) Hydroxypyruvate => D-Glycerate. Reaction R01388.
(4) D-Glycerate => 2-Phospho-D-glycerate. D-Glycerate + ATP <=> 2-Phospho-D-glycerate + ADP (R08572, EC 2.7.1.165). Catalysed by glycerate 2-kinase: LGT41_0013880.
(5) 2-Phospho-D-glycerate <=> Phosphoenolpyruvate. Reaction R00658 (eno), as in step 5 of reaction sequence 3.
(6) Phosphoenolpyruvate => Oxaloacetate. Reaction R00345.
(7) Oxaloacetate <=> (S)-Malate. Reaction R00342 (mdh), as in step 10 of reaction sequence 2.
(8) (S)-Malate => L-Malyl-CoA. Reaction R01256.
(9) L-Malyl-CoA <=> Glyoxylate. Reaction R00473 (LGT41_0000610), as in step 10 of reaction sequence 1.
(10) Glyoxylate => Glycine. Reaction R00588 (LGT41_0008450, LGT41_0011735), as in step 2 of reaction sequence 13.

## Reaction sequence 14 (genes listed for only part of it)
(1) D-Ribulose 1,5-bisphosphate => 2-Phosphoglycolate + 3-Phospho-D-glycerate. Reaction R03140.
(2) 2-Phosphoglycolate => Glycolate. Reaction R01334.
(3) Glycolate + Oxygen => Glyoxylate + Hydrogen peroxide. Reaction R00475.
(4) Hydrogen peroxide => Oxygen. 2 Hydrogen peroxide <=> Oxygen + 2 H2O (R00009, EC 1.11.1.6). Catalysed by catalase: LGT41_0012740.
(5) From the product of step 3: Glyoxylate + L-Glutamate => 2-Oxoglutarate + Glycine. Glycine + 2-Oxoglutarate <=> Glyoxylate + L-Glutamate (R00372, EC 2.6.1.44). Catalysed by alanine-glyoxylate transaminase / serine-glyoxylate transaminase / serine-pyruvate transaminase: LGT41_0008450, LGT41_0011735.
Alternative to step 5: Glyoxylate => Glycine. L-Alanine + Glyoxylate <=> Pyruvate + Glycine (R00369, EC 2.6.1.44). Catalysed by alanine-glyoxylate transaminase / serine-glyoxylate transaminase / serine-pyruvate transaminase: LGT41_0008450, LGT41_0011735.
(6) Glycine => L-Serine. Reaction R00945 (LGT41_0002010, LGT41_0014845), as in step 1 of reaction sequence 13.
(7) L-Serine + Glyoxylate => Hydroxypyruvate + Glycine. Reaction R00588 (LGT41_0008450, LGT41_0011735), as in step 2 of reaction sequence 13.
(8) Hydroxypyruvate => D-Glycerate. Reaction R01388 or R01392.
(9) D-Glycerate => 3-Phospho-D-glycerate. Reaction R01514.
(10) From the product of step 7: Glycine => Ammonia. Reaction R01221 (gcvP, lpdA, gcvT, LGT41_0008375, gcvH), as in step 4 of reaction sequence 6.

## Further reactions
Crotonoyl-CoA <=> (S)-3-Hydroxybutanoyl-CoA. (S)-3-Hydroxybutanoyl-CoA <=> Crotonoyl-CoA + H2O (R03026, EC 4.2.1.150, 4.2.1.17). Catalysed by short-chain-enoyl-CoA hydratase: LGT41_0003925; 3-hydroxyacyl-CoA dehydrogenase / enoyl-CoA hydratase / 3-hydroxybutyryl-CoA epimerase: LGT41_0008610.
(S)-3-Hydroxybutanoyl-CoA <=> Acetoacetyl-CoA. (S)-3-Hydroxybutanoyl-CoA + NAD+ <=> Acetoacetyl-CoA + NADH + H+ (R01975, EC 1.1.1.35). Catalysed by 3-hydroxyacyl-CoA dehydrogenase / enoyl-CoA hydratase / 3-hydroxybutyryl-CoA epimerase: LGT41_0008610.
Pyruvate => Oxaloacetate. ATP + Pyruvate + HCO3- <=> ADP + Orthophosphate + Oxaloacetate (R00344, EC 6.4.1.1). Catalysed by pyruvate carboxylase: LGT41_0011350.
Acetate <=> Acetyl phosphate. ATP + Acetate <=> ADP + Acetyl phosphate (R00315, EC 2.7.2.1). Catalysed by acetate kinase: LGT41_0007705.
Acetate => Acetyl-CoA. ATP + Acetate + CoA <=> AMP + Diphosphate + Acetyl-CoA (R00235, EC 6.2.1.1). Catalysed by acetyl-CoA synthetase: acs (LGT41_0006555), LGT41_0014530.
Formate + Tetrahydrofolate => 10-Formyltetrahydrofolate. Tetrahydrofolate + Formate + ATP <=> ADP + Orthophosphate + 10-Formyltetrahydrofolate (R00943, EC 6.3.4.3). Catalysed by formate--tetrahydrofolate ligase: LGT41_0001260.
10-Formyltetrahydrofolate => 5,10-Methenyltetrahydrofolate. 5,10-Methenyltetrahydrofolate + H2O <=> 10-Formyltetrahydrofolate + H+ (R01655, EC 3.5.4.9). Catalysed by methylenetetrahydrofolate dehydrogenase (NADP+) / methenyltetrahydrofolate cyclohydrolase: folD (LGT41_0001250).
5,10-Methenyltetrahydrofolate => 5,10-Methylenetetrahydrofolate. 5,10-Methylenetetrahydrofolate + NADP+ <=> 5,10-Methenyltetrahydrofolate + NADPH (R01220, EC 1.5.1.5). Catalysed by methylenetetrahydrofolate dehydrogenase (NADP+) / methenyltetrahydrofolate cyclohydrolase: folD.
3-Oxopropanoate => Acetyl-CoA. 3-Oxopropanoate + CoA + NAD+ <=> Acetyl-CoA + CO2 + NADH + H+ (R00705, EC 1.2.1.18, 1.2.1.27). Catalysed by malonate-semialdehyde dehydrogenase (acetylating) / methylmalonate-semialdehyde dehydrogenase: LGT41_0012185.
3-Oxopropanoate => Acetyl-CoA. 3-Oxopropanoate + CoA + NADP+ <=> Acetyl-CoA + CO2 + NADPH + H+ (R00706, EC 1.2.1.18). Catalysed by malonate-semialdehyde dehydrogenase (acetylating) / methylmalonate-semialdehyde dehydrogenase: LGT41_0012185.
Trimethylamine => 2-(Methylthio)ethanesulfonate. Trimethylamine + Coenzyme M <=> 2-(Methylthio)ethanesulfonate + Dimethylamine (R09124, EC 2.1.1.250). Catalysed by trimethylamine---corrinoid protein Co-methyltransferase: LGT41_0002830, LGT41_0005565, LGT41_0008470, LGT41_0010955, LGT41_0011750, LGT41_0013775.
2-Dehydro-3-deoxy-D-gluconate => 2-Dehydro-3-deoxy-6-phospho-D-gluconate. ATP + 2-Dehydro-3-deoxy-D-gluconate <=> ADP + 2-Dehydro-3-deoxy-6-phospho-D-gluconate (R01541, EC 2.7.1.45). Catalysed by 2-dehydro-3-deoxygluconokinase: LGT41_0007905.
Oxaloacetate => Phosphoenolpyruvate. ATP + Oxaloacetate <=> ADP + Phosphoenolpyruvate + CO2 (R00341, EC 4.1.1.49). Catalysed by phosphoenolpyruvate carboxykinase (ATP): LGT41_0000485.
(Z)-But-2-ene-1,2,3-tricarboxylate <=> (2S,3R)-3-Hydroxybutane-1,2,3-tricarboxylate. (2S,3R)-3-Hydroxybutane-1,2,3-tricarboxylate <=> (Z)-But-2-ene-1,2,3-tricarboxylate + H2O (R04425, EC 4.2.1.99). Catalysed by aconitate hydratase A / 2-methylisocitrate dehydratase: acnA.
(S)-Malate <=> Acetyl-CoA + Glyoxylate. (S)-Malate + CoA <=> Acetyl-CoA + H2O + Glyoxylate (R00472, EC 2.3.3.9). Catalysed by malate synthase: LGT41_0009005.
Pyruvate => Acetyl-CoA. Pyruvate + CoA + NAD+ <=> Acetyl-CoA + CO2 + NADH + H+ (R00209, EC 1.2.1.104). Catalysed by pyruvate dehydrogenase E1 component subunit alpha: pdhA (LGT41_0014065); pyruvate dehydrogenase E1 component subunit beta: LGT41_0014070; dihydrolipoyl dehydrogenase: lpdA; pyruvate dehydrogenase E2 component (dihydrolipoyllysine-residue acetyltransferase): LGT41_0014075.
2-Oxoglutarate => Succinyl-CoA. 2-Oxoglutarate + CoA + NAD+ <=> Succinyl-CoA + CO2 + NADH + H+ (R08549, EC 1.2.1.105). Catalysed by 2-oxoglutarate dehydrogenase E1 component: LGT41_0002560; dihydrolipoyl dehydrogenase: lpdA; 2-oxoglutarate dehydrogenase E2 component (dihydrolipoamide succinyltransferase): odhB.
alpha-D-Glucose 6-phosphate <=> beta-D-Fructose 6-phosphate (R02740, EC 5.3.1.9). Catalysed by glucose-6-phosphate isomerase: pgi.
L-Serine => Ammonia + Pyruvate. L-Serine <=> Pyruvate + Ammonia (R00220, EC 4.3.1.19). Catalysed by threonine dehydratase: LGT41_0006595.
Ammonia => Carbamoyl phosphate. ATP + Ammonia + HCO3- <=> ADP + Carbamoyl phosphate + H2O (R00150, EC 2.7.2.2). Catalysed by carbamate kinase: arcC (LGT41_0009090).
Formate => CO2. Formate + NAD+ <=> H+ + CO2 + NADH (R00519, EC 1.17.1.9). Catalysed by formate dehydrogenase major subunit: fdhF (LGT41_0000345); formate dehydrogenase beta subunit: LGT41_0009625.
Dimethylamine => Methylamine. Dimethylamine + H2O + Electron-transferring flavoprotein <=> Methylamine + Formaldehyde + Reduced electron-transferring flavoprotein (R01588, EC 1.5.8.1). Catalysed by dimethylamine/trimethylamine dehydrogenase: LGT41_0005560.
Trimethylamine => Dimethylamine. Trimethylamine + H2O + Electron-transferring flavoprotein <=> Dimethylamine + Formaldehyde + Reduced electron-transferring flavoprotein (R02511, EC 1.5.8.2). Catalysed by dimethylamine/trimethylamine dehydrogenase: LGT41_0005560.
D-Gluconic acid => 6-Phospho-D-gluconate. ATP + D-Gluconic acid <=> ADP + 6-Phospho-D-gluconate (R01737, EC 2.7.1.12). Catalysed by gluconokinase: LGT41_0002115.
Formaldehyde => Formate. S-Formylglutathione + H2O <=> Formate + Glutathione (R00527, EC 3.1.2.12). Catalysed by S-formylglutathione hydrolase: fghA (LGT41_0005965).
Formaldehyde => Formate. S-(Hydroxymethyl)glutathione + NAD+ <=> S-Formylglutathione + NADH + H+ (R06983, EC 1.1.1.284). Catalysed by S-(hydroxymethyl)glutathione dehydrogenase / alcohol dehydrogenase: LGT41_0005950.

The pathway described above: Carbon metabolism - Abyssibius alkaniclasticus
KEGG pathway aalk01200
Class: Pathway map

Carbon metabolism is the most basic aspect of life. This map presents an overall view of central carbon metabolism, where the number of carbons is shown for each compound denoted by a circle, excluding a cofactor (CoA, CoM, THF, or THMPT) that is replaced by an asterisk. The map contains carbon utilization pathways of glycolysis (map00010), pentose phosphate pathway (map00030), and citrate cycle (map00020), and six known carbon fixation pathways (map00710 and map00720) as well as some pathways of methane metabolism (map00680). The six carbon fixation pathways are: (1) reductive pentose phosphate cycle (Calvin cycle) in plants and cyanobacteria that perform oxygenic photosynthesis, (2) reductive citrate cycle in photosynthetic green sulfur bacteria and some chemolithoautotrophs, (3) 3-hydroxypropionate bi-cycle in photosynthetic green nonsulfur bacteria, two variants of 4-hydroxybutyrate pathways in Crenarchaeota called (4) hydroxypropionate-hydroxybutyrate cycle and (5) dicarboxylate-hydroxybutyrate cycle, and (6) reductive acetyl-CoA pathway in methanogenic bacteria.

## Modules complete in this genome
Serine biosynthesis, glycerate-3P => serine (M00020)
Cysteine biosynthesis, serine => cysteine (M00021)
Citrate cycle, first carbon oxidation, oxaloacetate => 2-oxoglutarate (M00010)
Citrate cycle, second carbon oxidation, 2-oxoglutarate => oxaloacetate (M00011)
Glycolysis, core module involving three-carbon compounds (M00002)
Pentose phosphate pathway, non-oxidative phase, fructose-6P => ribose-5P (M00007)
Entner-Doudoroff pathway, glucose-6P => glyceraldehyde-3P + pyruvate (M00008)
Citrate cycle (TCA cycle, Krebs cycle) (M00009)
Ethylmalonyl pathway (M00373)
Propanoyl-CoA metabolism, propanoyl-CoA => succinyl-CoA (M00741)
Glycine cleavage system (M00621)
Pyruvate oxidation, pyruvate => acetyl-CoA (M00307)
CAM (Crassulacean acid metabolism), light (M00169)
